Fatty acid synthesis in Enterococcus faecium E0333
Subsystem of AGORA2 Enterococcus faecium E0333, a genome-scale metabolic model of Enterococcus faecium E0333, version 2.01. It holds 101 reactions and 6 genes.

- 2-methylpropionyl-ACP,isobutyryl-ACP + proton + Malonyl-[acyl-carrier protein] → 4-methyl-3-oxo-pentanoyl-ACP + acyl carrier protein + Carbon dioxide in the cytosol. 2-methylpropionyl-ACPmalonyl-[acyl-carrier-protein] C-acyltransferase (decarboxylating) (EC 2.3.1.41), encoded by OGG_RS13915 and OGG_RS13895.
- 4-methyl-3-oxo-pentanoyl-ACP + proton + Nicotinamide adenine dinucleotide phosphate - reduced ⇌ 4-methyl-3-hydroxy-pentanoyl-ACP + Nicotinamide adenine dinucleotide phosphate in the cytosol. 4-methyl-3-oxo-pentanoyl-ACPNADP+ oxidoreductase (EC 1.1.1.100), encoded by OGG_RS14885 or OGG_RS13910.
- 3-methylbutanoyl-ACP,isovaleryl-ACP + proton + Malonyl-[acyl-carrier protein] → 5-methyl-3-oxo-hexanoyl-ACP + acyl carrier protein + Carbon dioxide in the cytosol. 3-methylbutanoyl-ACPmalonyl-[acyl-carrier-protein] C-acyltransferase (decarboxylating) (EC 2.3.1.41), encoded by OGG_RS13895 and OGG_RS13915.
- 5-methyl-3-oxo-hexanoyl-ACP + proton + Nicotinamide adenine dinucleotide phosphate - reduced ⇌ 5-methyl-3-hydroxy-hexanoyl-ACP + Nicotinamide adenine dinucleotide phosphate in the cytosol. 5-methyl-3-oxo-hexanoyl-ACPNADP+ oxidoreductase (EC 1.1.1.100), encoded by OGG_RS14885 or OGG_RS13910.
- 5-methyl-3-hydroxy-hexanoyl-ACP → 5-methyl-trans-hex-2-enoyl-ACP + Water in the cytosol. 5-methyl-3-hydroxy-hexanoyl-ACP hydro-lyase (EC 4.2.1.59), no gene assigned.
- 5-methyl-trans-hex-2-enoyl-ACP + proton + Nicotinamide adenine dinucleotide - reduced → 5-methyl-hexanoyl-ACP + Nicotinamide adenine dinucleotide in the cytosol. 5-methyl-trans-hex-2-enoyl-ACPNAD+ oxidoreductase (A-specific) (EC 1.3.1.9), encoded by OGG_RS07425.
- 5-methyl-hexanoyl-ACP + proton + Malonyl-[acyl-carrier protein] → 7-methyl-3-oxo-octanoyl-ACP + acyl carrier protein + Carbon dioxide in the cytosol. 5-methyl-hexanoyl-ACPmalonyl-[acyl-carrier-protein] C-acyltransferase (decarboxylating) (EC 2.3.1.41), encoded by OGG_RS13915 and OGG_RS13895.
- 7-methyl-3-oxo-octanoyl-ACP + proton + Nicotinamide adenine dinucleotide phosphate - reduced ⇌ 7-methyl-3-hydroxy-octanoyl-ACP + Nicotinamide adenine dinucleotide phosphate in the cytosol. 7-methyl-3-oxo-octanoyl-ACPNADP+ oxidoreductase (EC 1.1.1.100), encoded by OGG_RS13910 or OGG_RS14885.
- 7-methyl-3-hydroxy-octanoyl-ACP → 7-methyl-trans-oct-2-enoyl-ACP + Water in the cytosol. 7-methyl-3-hydroxy-octanoyl-ACP hydro-lyase (EC 4.2.1.59), no gene assigned.
- 7-methyl-trans-oct-2-enoyl-ACP + proton + Nicotinamide adenine dinucleotide - reduced → 7-methyl-octanoyl-ACP + Nicotinamide adenine dinucleotide in the cytosol. 7-methyl-trans-oct-2-enoyl-ACPNAD+ oxidoreductase (A-specific) (EC 1.3.1.9), encoded by OGG_RS07425.
- 7-methyl-octanoyl-ACP + proton + Malonyl-[acyl-carrier protein] → 9-methyl-3-oxo-decanoyl-ACP + acyl carrier protein + Carbon dioxide in the cytosol. 7-methyl-octanoyl-ACPmalonyl-[acyl-carrier-protein] C-acyltransferase (decarboxylating) (EC 2.3.1.41), encoded by OGG_RS13895 and OGG_RS13915.
- 9-methyl-3-oxo-decanoyl-ACP + proton + Nicotinamide adenine dinucleotide phosphate - reduced ⇌ 9-methyl-3-hydroxy-decanoyl-ACP + Nicotinamide adenine dinucleotide phosphate in the cytosol. 9-methyl-3-oxo-decanoyl-ACPNADP+ oxidoreductase (EC 1.1.1.100), encoded by OGG_RS13910 or OGG_RS14885.
- 9-methyl-3-hydroxy-decanoyl-ACP → 9-methyl-trans-dec-2-enoyl-ACP + Water in the cytosol. 9-methyl-3-hydroxy-decanoyl-ACP hydro-lyase (EC 4.2.1.59), no gene assigned.
- 9-methyl-trans-dec-2-enoyl-ACP + proton + Nicotinamide adenine dinucleotide - reduced → 9-methyl-decanoyl-ACP + Nicotinamide adenine dinucleotide in the cytosol. 9-methyl-trans-dec-2-enoyl-ACPNAD+ oxidoreductase (A-specific) (EC 1.3.1.9), encoded by OGG_RS07425.
- 9-methyl-decanoyl-ACP + proton + Malonyl-[acyl-carrier protein] → 11-methyl-3-oxo-dodecanoyl-ACP + acyl carrier protein + Carbon dioxide in the cytosol. 9-methyl-decanoyl-ACPmalonyl-[acyl-carrier-protein] C-acyltransferase (decarboxylating) (EC 2.3.1.41), encoded by OGG_RS13895 and OGG_RS13915.
- 11-methyl-3-oxo-dodecanoyl-ACP + proton + Nicotinamide adenine dinucleotide phosphate - reduced ⇌ 11-methyl-3-hydroxy-dodecanoyl-ACP + Nicotinamide adenine dinucleotide phosphate in the cytosol. 11-methyl-3-oxo-dodecanoyl-ACPNADP+ oxidoreductase (EC 1.1.1.100), encoded by OGG_RS14885 or OGG_RS13910.
- 11-methyl-3-hydroxy-dodecanoyl-ACP → 11-methyl-trans-dodec-2-enoyl-ACP + Water in the cytosol. 11-methyl-3-hydroxy-dodecanoyl-ACP hydro-lyase (EC 4.2.1.59), no gene assigned.
- 11-methyl-trans-dodec-2-enoyl-ACP + proton + Nicotinamide adenine dinucleotide - reduced → 11-methyl-dodecanoyl-ACP + Nicotinamide adenine dinucleotide in the cytosol. 11-methyl-trans-dodec-2-enoyl-ACPNAD+ oxidoreductase (A-specific) (EC 1.3.1.9), encoded by OGG_RS07425.
- 11-methyl-dodecanoyl-ACP + proton + Malonyl-[acyl-carrier protein] → 13-methyl-3-oxo-tetra-decanoyl-ACP + acyl carrier protein + Carbon dioxide in the cytosol. 11-methyl-dodecanoyl-ACPmalonyl-[acyl-carrier-protein] C-acyltransferase (decarboxylating) (EC 2.3.1.41), encoded by OGG_RS13895 and OGG_RS13915.
- 13-methyl-3-oxo-tetra-decanoyl-ACP + proton + Nicotinamide adenine dinucleotide phosphate - reduced ⇌ 13-methyl-3-hydroxy-tetra-decanoyl-ACP + Nicotinamide adenine dinucleotide phosphate in the cytosol. 13-methyl-3-oxo-tetra-decanoyl-ACPNADP+ oxidoreductase (EC 1.1.1.100), encoded by OGG_RS14885 or OGG_RS13910.
- 13-methyl-3-hydroxy-tetra-decanoyl-ACP → 13-methyl-trans-tetra-dec-2-enoyl-ACP + Water in the cytosol. 13-methyl-3-hydroxy-tetra-decanoyl-ACP hydro-lyase (EC 4.2.1.59), no gene assigned.
- 13-methyl-trans-tetra-dec-2-enoyl-ACP + proton + Nicotinamide adenine dinucleotide - reduced → 13-methyl-tetra-decanoyl-ACP + Nicotinamide adenine dinucleotide in the cytosol. 13-methyl-trans-tetra-dec-2-enoyl-ACPNAD+ oxidoreductase (A-specific) (EC 1.3.1.9), encoded by OGG_RS07425.
- 13-methyl-tetra-decanoyl-ACP + proton + Malonyl-[acyl-carrier protein] → 15-methyl-3-oxo-hexa-decanoyl-ACP + acyl carrier protein + Carbon dioxide in the cytosol. 13-methyl-tetra-decanoyl-ACPmalonyl-[acyl-carrier-protein] C-acyltransferase (decarboxylating) (EC 2.3.1.41), encoded by OGG_RS13915 and OGG_RS13895.
- 15-methyl-3-oxo-hexa-decanoyl-ACP + proton + Nicotinamide adenine dinucleotide phosphate - reduced ⇌ 15-methyl-3-hydroxy-hexa-decanoyl-ACP + Nicotinamide adenine dinucleotide phosphate in the cytosol. 15-methyl-3-oxo-hexa-decanoyl-ACPNADP+ oxidoreductase (EC 1.1.1.100), encoded by OGG_RS13910 or OGG_RS14885.
- 15-methyl-3-hydroxy-hexa-decanoyl-ACP → 15-methyl-trans-hexa-dec-2-enoyl-ACP + Water in the cytosol. 15-methyl-3-hydroxy-hexa-decanoyl-ACP hydro-lyase (EC 4.2.1.59), no gene assigned.
- 15-methyl-trans-hexa-dec-2-enoyl-ACP + proton + Nicotinamide adenine dinucleotide - reduced → 15-methyl-hexa-decanoyl-ACP + Nicotinamide adenine dinucleotide in the cytosol. 15-methyl-trans-hexa-dec-2-enoyl-ACPNAD+ oxidoreductase (A-specific) (EC 1.3.1.9), encoded by OGG_RS07425.
- 2-methylbutanoyl-ACP,2-methylbutyryl-ACP + proton + Malonyl-[acyl-carrier protein] → 4-methyl-3-oxo-hexanoyl-ACP + acyl carrier protein + Carbon dioxide in the cytosol. 4-methyl-3-oxo-hexanoyl-ACPmalonyl-[acyl-carrier-protein] C-acyltransferase (decarboxylating) (EC 2.3.1.41), encoded by OGG_RS13915 and OGG_RS13895.
- 4-methyl-3-oxo-hexanoyl-ACP + proton + Nicotinamide adenine dinucleotide phosphate - reduced ⇌ 4-methyl-3-hydroxy-hexanoyl-ACP + Nicotinamide adenine dinucleotide phosphate in the cytosol. 4-methyl-3-oxo-hexanoyl-ACPNADP+ oxidoreductase (EC 1.1.1.100), encoded by OGG_RS13910 or OGG_RS14885.
- 4-methyl-3-hydroxy-hexanoyl-ACP → 4-methyl-trans-hex-2-enoyl-ACP + Water in the cytosol. 4-methyl-3-hydroxy-hexanoyl-ACP hydro-lyase (EC 4.2.1.59), no gene assigned.
- 4-methyl-trans-hex-2-enoyl-ACP + proton + Nicotinamide adenine dinucleotide - reduced → 4-methyl-hexanoyl-ACP + Nicotinamide adenine dinucleotide in the cytosol. 4-methyl-trans-hex-2-enoyl-ACPNAD+ oxidoreductase (A-specific) (EC 1.3.1.9), encoded by OGG_RS07425.
- 4-methyl-hexanoyl-ACP + proton + Malonyl-[acyl-carrier protein] → 6-methyl-3-oxo-octanoyl-ACP + acyl carrier protein + Carbon dioxide in the cytosol. 4-methyl-hexanoyl-ACPmalonyl-[acyl-carrier-protein] C-acyltransferase (decarboxylating) (EC 2.3.1.41), encoded by OGG_RS13895 and OGG_RS13915.
- 6-methyl-3-oxo-octanoyl-ACP + proton + Nicotinamide adenine dinucleotide phosphate - reduced ⇌ 6-methyl-3-hydroxy-octanoyl-ACP + Nicotinamide adenine dinucleotide phosphate in the cytosol. 6-methyl-3-oxo-octanoyl-ACPNADP+ oxidoreductase (EC 1.1.1.100), encoded by OGG_RS14885 or OGG_RS13910.
- 6-methyl-3-hydroxy-octanoyl-ACP → 6-methyl-trans-oct-2-enoyl-ACP + Water in the cytosol. 6-methyl-3-hydroxy-octanoyl-ACP hydro-lyase (EC 4.2.1.59), no gene assigned.
- 6-methyl-trans-oct-2-enoyl-ACP + proton + Nicotinamide adenine dinucleotide - reduced → 6-methyl-octanoyl-ACP + Nicotinamide adenine dinucleotide in the cytosol. 6-methyl-trans-oct-2-enoyl-ACPNAD+ oxidoreductase (A-specific) (EC 1.3.1.9), encoded by OGG_RS07425.
- 6-methyl-octanoyl-ACP + proton + Malonyl-[acyl-carrier protein] → 8-methyl-3-oxo-decanoyl-ACP + acyl carrier protein + Carbon dioxide in the cytosol. 6-methyl-octanoyl-ACPmalonyl-[acyl-carrier-protein] C-acyltransferase (decarboxylating) (EC 2.3.1.41), encoded by OGG_RS13895 and OGG_RS13915.
- 8-methyl-3-oxo-decanoyl-ACP + proton + Nicotinamide adenine dinucleotide phosphate - reduced ⇌ 8-methyl-3-hydroxy-decanoyl-ACP + Nicotinamide adenine dinucleotide phosphate in the cytosol. 8-methyl-3-oxo-decanoyl-ACPNADP+ oxidoreductase (EC 1.1.1.100), encoded by OGG_RS13910 or OGG_RS14885.
- 8-methyl-3-hydroxy-decanoyl-ACP → 8-methyl-trans-dec-2-enoyl-ACP + Water in the cytosol. 8-methyl-3-hydroxy-decanoyl-ACP hydro-lyase (EC 4.2.1.59), no gene assigned.
- 8-methyl-trans-dec-2-enoyl-ACP + proton + Nicotinamide adenine dinucleotide - reduced → 8-methyl-decanoyl-ACP + Nicotinamide adenine dinucleotide in the cytosol. 8-methyl-trans-dec-2-enoyl-ACPNAD+ oxidoreductase (A-specific) (EC 1.3.1.9), encoded by OGG_RS07425.
- 8-methyl-decanoyl-ACP + proton + Malonyl-[acyl-carrier protein] → 10-methyl-3-oxo-dodecanoyl-ACP + acyl carrier protein + Carbon dioxide in the cytosol. 8-methyl-decanoyl-ACPmalonyl-[acyl-carrier-protein] C-acyltransferase (decarboxylating) (EC 2.3.1.41), encoded by OGG_RS13895 and OGG_RS13915.
- 10-methyl-3-oxo-dodecanoyl-ACP + proton + Nicotinamide adenine dinucleotide phosphate - reduced ⇌ 10-methyl-3-hydroxy-dodecanoyl-ACP + Nicotinamide adenine dinucleotide phosphate in the cytosol. 10-methyl-3-oxo-dodecanoyl-ACPNADP+ oxidoreductase (EC 1.1.1.100), encoded by OGG_RS14885 or OGG_RS13910.
- 10-methyl-3-hydroxy-dodecanoyl-ACP → 10-methyl-trans-dodec-2-enoyl-ACP + Water in the cytosol. 10-methyl-3-hydroxy-dodecanoyl-ACP hydro-lyase (EC 4.2.1.59), no gene assigned.
- 10-methyl-trans-dodec-2-enoyl-ACP + proton + Nicotinamide adenine dinucleotide - reduced → 10-methyl-dodecanoyl-ACP + Nicotinamide adenine dinucleotide in the cytosol. 10-methyl-trans-dodec-2-enoyl-ACPNAD+ oxidoreductase (A-specific) (EC 1.3.1.9), encoded by OGG_RS07425.
- 10-methyl-dodecanoyl-ACP + proton + Malonyl-[acyl-carrier protein] → 12-methyl-3-oxo-tetra-decanoyl-ACP + acyl carrier protein + Carbon dioxide in the cytosol. 10-methyl-dodecanoyl-ACPmalonyl-[acyl-carrier-protein] C-acyltransferase (decarboxylating) (EC 2.3.1.41), encoded by OGG_RS13915 and OGG_RS13895.
- 12-methyl-3-oxo-tetra-decanoyl-ACP + proton + Nicotinamide adenine dinucleotide phosphate - reduced ⇌ 12-methyl-3-hydroxy-tetra-decanoyl-ACP + Nicotinamide adenine dinucleotide phosphate in the cytosol. 12-methyl-3-oxo-tetra-decanoyl-ACPNADP+ oxidoreductase (EC 1.1.1.100), encoded by OGG_RS13910 or OGG_RS14885.
- 12-methyl-3-hydroxy-tetra-decanoyl-ACP → 12-methyl-trans-tetra-dec-2-enoyl-ACP + Water in the cytosol. 12-methyl-3-hydroxy-tetra-decanoyl-ACP hydro-lyase (EC 4.2.1.59), no gene assigned.
- 12-methyl-trans-tetra-dec-2-enoyl-ACP + proton + Nicotinamide adenine dinucleotide - reduced → 12-methyl-tetra-decanoyl-ACP + Nicotinamide adenine dinucleotide in the cytosol. 12-methyl-trans-tetra-dec-2-enoyl-ACPNAD+ oxidoreductase (A-specific) (EC 1.3.1.9), encoded by OGG_RS07425.
- 12-methyl-tetra-decanoyl-ACP + proton + Malonyl-[acyl-carrier protein] → 14-methyl-3-oxo-hexa-decanoyl-ACP + acyl carrier protein + Carbon dioxide in the cytosol. 12-methyl-tetra-decanoyl-ACPmalonyl-[acyl-carrier-protein] C-acyltransferase (decarboxylating) (EC 2.3.1.41), encoded by OGG_RS13895 and OGG_RS13915.
- 14-methyl-3-oxo-hexa-decanoyl-ACP + proton + Nicotinamide adenine dinucleotide phosphate - reduced ⇌ 14-methyl-3-hydroxy-hexa-decanoyl-ACP + Nicotinamide adenine dinucleotide phosphate in the cytosol. 14-methyl-3-oxo-hexa-decanoyl-ACPNADP+ oxidoreductase (EC 1.1.1.100), encoded by OGG_RS14885 or OGG_RS13910.
- 14-methyl-3-hydroxy-hexa-decanoyl-ACP → 14-methyl-trans-hexa-dec-2-enoyl-ACP + Water in the cytosol. 14-methyl-3-hydroxy-hexa-decanoyl-ACP hydro-lyase (EC 4.2.1.59), no gene assigned.
- 14-methyl-trans-hexa-dec-2-enoyl-ACP + proton + Nicotinamide adenine dinucleotide - reduced → 14-methyl-hexa-decanoyl-ACP + Nicotinamide adenine dinucleotide in the cytosol. 14-methyl-trans-hexa-dec-2-enoyl-ACPNAD+ oxidoreductase (A-specific) (EC 1.3.1.9), encoded by OGG_RS07425.
- proton + Nicotinamide adenine dinucleotide - reduced + trans-Dec-2-enoyl-[acyl-carrier protein] → Decanoyl-ACP (n-C10:0ACP) + Nicotinamide adenine dinucleotide in the cytosol. enoyl-[acyl-carrier-protein] reductase (NADH) (n-C10:0) (EC 1.3.1.9), encoded by OGG_RS07425.
- Decanoyl-ACP (n-C10:0ACP) + proton + Malonyl-[acyl-carrier protein] → 3-Oxododecanoyl-[acyl-carrier protein] + acyl carrier protein + Carbon dioxide in the cytosol. 3-oxoacyl-[acyl-carrier-protein] synthase (n-C12:0) (EC 2.3.1.41), encoded by OGG_RS13915 and OGG_RS13895.
- 3-Oxododecanoyl-[acyl-carrier protein] + proton + Nicotinamide adenine dinucleotide phosphate - reduced ⇌ (R)-3-Hydroxydodecanoyl-[acyl-carrier protein] + Nicotinamide adenine dinucleotide phosphate in the cytosol. 3-oxoacyl-[acyl-carrier-protein] reductase (n-C12:0) (EC 1.1.1.100), encoded by OGG_RS14885 or OGG_RS13910.
- 10-methyl-trans-undec-2-enoyl-ACP + proton + Nicotinamide adenine dinucleotide - reduced → 10-methyl-undecanoyl-ACP + Nicotinamide adenine dinucleotide in the cytosol. 10-methyl-trans-undec-2-enoyl-ACPNAD+ oxidoreductase (A-specific) (EC 1.3.1.9), encoded by OGG_RS07425.
- 10-methyl-undecanoyl-ACP + proton + Malonyl-[acyl-carrier protein] → 12-methyl-3-oxo-tridecanoyl-ACP + acyl carrier protein + Carbon dioxide in the cytosol. 10-methyl-undecanoyl-ACPmalonyl-[acyl-carrier-protein] C-acyltransferase (decarboxylating) (EC 2.3.1.41), encoded by OGG_RS13895 and OGG_RS13915.
- 12-methyl-3-oxo-tridecanoyl-ACP + proton + Nicotinamide adenine dinucleotide phosphate - reduced ⇌ 12-methyl-3-hydroxy-tridecanoyl-ACP + Nicotinamide adenine dinucleotide phosphate in the cytosol. 12-methyl-3-oxo-tridecanoyl-ACPNADP+ oxidoreductase (EC 1.1.1.100), encoded by OGG_RS14885 or OGG_RS13910.
- proton + Nicotinamide adenine dinucleotide - reduced + trans-Dodec-2-enoyl-[acyl-carrier protein] → Dodecanoyl-ACP (n-C12:0ACP) + Nicotinamide adenine dinucleotide in the cytosol. enoyl-[acyl-carrier-protein] reductase (NADH) (n-C12:0) (EC 1.3.1.9), encoded by OGG_RS07425.
- Dodecanoyl-ACP (n-C12:0ACP) + proton + Malonyl-[acyl-carrier protein] → 3-Oxotetradecanoyl-[acyl-carrier protein] + acyl carrier protein + Carbon dioxide in the cytosol. 3-oxoacyl-[acyl-carrier-protein] synthase (n-C14:0) (EC 2.3.1.41), encoded by OGG_RS13895 and OGG_RS13915.
- 3-Oxotetradecanoyl-[acyl-carrier protein] + proton + Nicotinamide adenine dinucleotide phosphate - reduced ⇌ (R)-3-Hydroxytetradecanoyl-[acyl-carrier protein] + Nicotinamide adenine dinucleotide phosphate in the cytosol. 3-oxoacyl-[acyl-carrier-protein] reductase (n-C14:0) (EC 1.1.1.100), encoded by OGG_RS13910 or OGG_RS14885.
- 12-methyl-trans-tridec-2-enoyl-ACP + proton + Nicotinamide adenine dinucleotide - reduced → 12-methyl-tridecanoyl-ACP + Nicotinamide adenine dinucleotide in the cytosol. 12-methyl-trans-tridec-2-enoyl-ACPNAD+ oxidoreductase (A-specific) (EC 1.3.1.9), encoded by OGG_RS07425.
- 12-methyl-tridecanoyl-ACP + proton + Malonyl-[acyl-carrier protein] → 14-methyl-3-oxo-pentadecanoyl-ACP + acyl carrier protein + Carbon dioxide in the cytosol. 12-methyl-tridecanoyl-ACPmalonyl-[acyl-carrier-protein] C-acyltransferase (decarboxylating) (EC 2.3.1.41), encoded by OGG_RS13895 and OGG_RS13915.
- 14-methyl-3-oxo-pentadecanoyl-ACP + proton + Nicotinamide adenine dinucleotide phosphate - reduced ⇌ 14-methyl-3-hydroxy-pentadecanoyl-ACP + Nicotinamide adenine dinucleotide phosphate in the cytosol. 14-methyl-3-oxo-pentadecanoyl-ACPNADP+ oxidoreductase (EC 1.1.1.100), encoded by OGG_RS13910 or OGG_RS14885.
- proton + Nicotinamide adenine dinucleotide - reduced + trans-Tetradec-2-enoyl-[acyl-carrier protein] → Myristoyl-ACP (n-C14:0ACP) + Nicotinamide adenine dinucleotide in the cytosol. enoyl-[acyl-carrier-protein] reductase (NADH) (n-C14:0) (EC 1.3.1.9), encoded by OGG_RS07425.
- proton + Malonyl-[acyl-carrier protein] + Myristoyl-ACP (n-C14:0ACP) → 3-Oxohexadecanoyl-[acyl-carrier protein] + acyl carrier protein + Carbon dioxide in the cytosol. 3-oxoacyl-[acyl-carrier-protein] synthase (n-C16:0) (EC 2.3.1.41), encoded by OGG_RS13895 and OGG_RS13915.
- 3-Oxohexadecanoyl-[acyl-carrier protein] + proton + Nicotinamide adenine dinucleotide phosphate - reduced ⇌ R-3-hydroxypalmitoyl-[acyl-carrier protein] + Nicotinamide adenine dinucleotide phosphate in the cytosol. 3-oxoacyl-[acyl-carrier-protein] reductase (n-C16:0) (EC 1.1.1.100), encoded by OGG_RS13910 or OGG_RS14885.
- 14-methyl-trans-pentadec-2-enoyl-ACP + proton + Nicotinamide adenine dinucleotide - reduced → 14-methyl-pentadecanoyl-ACP + Nicotinamide adenine dinucleotide in the cytosol. 14-methyl-trans-pentadec-2-enoyl-ACPNAD+ oxidoreductase (A-specific) (EC 1.3.1.9), encoded by OGG_RS07425.
- proton + Nicotinamide adenine dinucleotide - reduced + trans-Hexadec-2-enoyl-[acyl-carrier protein] → Nicotinamide adenine dinucleotide + Palmitoyl-ACP (n-C16:0ACP) in the cytosol. enoyl-[acyl-carrier-protein] reductase (NADH) (n-C16:0) (EC 1.3.1.9), encoded by OGG_RS07425.
- proton + Malonyl-[acyl-carrier protein] + Palmitoyl-ACP (n-C16:0ACP) → 3-Oxooctadecanoyl-[acyl-carrier protein] + acyl carrier protein + Carbon dioxide in the cytosol. 3-oxoacyl-[acyl-carrier-protein] synthase (n-C18:0) (EC 2.3.1.41), encoded by OGG_RS13895 and OGG_RS13915.
- 3-Oxooctadecanoyl-[acyl-carrier protein] + proton + Nicotinamide adenine dinucleotide phosphate - reduced ⇌ (R)-3-Hydroxyoctadecanoyl-[acyl-carrier protein] + Nicotinamide adenine dinucleotide phosphate in the cytosol. 3-oxoacyl-[acyl-carrier-protein] reductase (n-C18:0) (EC 1.1.1.100), encoded by OGG_RS14885 or OGG_RS13910.
- proton + Nicotinamide adenine dinucleotide - reduced + trans-octadec-2-enoyl-[acyl-carrier protein] → Nicotinamide adenine dinucleotide + Octadecanoyl-ACP (n-C18:0ACP) in the cytosol. enoyl-[acyl-carrier-protein] reductase (NADH) (n-C18:0) (EC 1.3.1.9), encoded by OGG_RS07425.
- But-2-enoyl-[acyl-carrier protein] + proton + Nicotinamide adenine dinucleotide - reduced → Butyryl-ACP (n-C4:0ACP) + Nicotinamide adenine dinucleotide in the cytosol. enoyl-[acyl-carrier-protein] reductase (NADH) (n-C4:0) (EC 1.3.1.9), encoded by OGG_RS07425.
- Butyryl-ACP (n-C4:0ACP) + proton + Malonyl-[acyl-carrier protein] → 3-Oxohexanoyl-[acyl-carrier protein] + acyl carrier protein + Carbon dioxide in the cytosol. 3-oxoacyl-[acyl-carrier-protein] synthase (n-C6:0) (EC 2.3.1.41), encoded by OGG_RS13915 and OGG_RS13895.
- 3-Oxohexanoyl-[acyl-carrier protein] + proton + Nicotinamide adenine dinucleotide phosphate - reduced ⇌ (R)-3-Hydroxyhexanoyl-[acyl-carrier protein] + Nicotinamide adenine dinucleotide phosphate in the cytosol. 3-oxoacyl-[acyl-carrier-protein] reductase (n-C6:0) (EC 1.1.1.100), encoded by OGG_RS13910 or OGG_RS14885.
- 4-methyl-trans-pent-2-enoyl-ACP + proton + Nicotinamide adenine dinucleotide - reduced → 4-methyl-pentanoyl-ACP + Nicotinamide adenine dinucleotide in the cytosol. 4-methyl-trans-pent-2-enoyl-ACPNAD+ oxidoreductase (A-specific) (EC 1.3.1.9), encoded by OGG_RS07425.
- 4-methyl-pentanoyl-ACP + proton + Malonyl-[acyl-carrier protein] → 6-methyl-3-oxo-heptanoyl-ACP + acyl carrier protein + Carbon dioxide in the cytosol. 4-methyl-pentanoyl-ACPmalonyl-[acyl-carrier-protein] C-acyltransferase (decarboxylating) (EC 2.3.1.41), encoded by OGG_RS13915 and OGG_RS13895.
- 6-methyl-3-oxo-heptanoyl-ACP + proton + Nicotinamide adenine dinucleotide phosphate - reduced ⇌ 6-methyl-3-hydroxy-heptanoyl-ACP + Nicotinamide adenine dinucleotide phosphate in the cytosol. 6-methyl-3-oxo-heptanoyl-ACPNADP+ oxidoreductase (EC 1.1.1.100), encoded by OGG_RS14885 or OGG_RS13910.
- proton + Nicotinamide adenine dinucleotide - reduced + trans-Hex-2-enoyl-[acyl-carrier protein] → Hexanoyl-ACP (n-C6:0ACP) + Nicotinamide adenine dinucleotide in the cytosol. enoyl-[acyl-carrier-protein] reductase (NADH) (n-C6:0) (EC 1.3.1.9), encoded by OGG_RS07425.
- proton + Hexanoyl-ACP (n-C6:0ACP) + Malonyl-[acyl-carrier protein] → 3-Oxooctanoyl-[acyl-carrier protein] + acyl carrier protein + Carbon dioxide in the cytosol. 3-oxoacyl-[acyl-carrier-protein] synthase (n-C8:0) (EC 2.3.1.41), encoded by OGG_RS13915 and OGG_RS13895.
- 3-Oxooctanoyl-[acyl-carrier protein] + proton + Nicotinamide adenine dinucleotide phosphate - reduced ⇌ (R)-3-Hydroxyoctanoyl-[acyl-carrier protein] + Nicotinamide adenine dinucleotide phosphate in the cytosol. 3-oxoacyl-[acyl-carrier-protein] reductase (n-C8:0) (EC 1.1.1.100), encoded by OGG_RS13910 or OGG_RS14885.
- 6-methyl-trans-hept-2-enoyl-ACP + proton + Nicotinamide adenine dinucleotide - reduced → 6-methyl-heptanoyl-ACP + Nicotinamide adenine dinucleotide in the cytosol. 6-methyl-trans-hept-2-enoyl-ACPNAD+ oxidoreductase (A-specific) (EC 1.3.1.9), encoded by OGG_RS07425.
- 6-methyl-heptanoyl-ACP + proton + Malonyl-[acyl-carrier protein] → 8-methyl-3-oxo-nonanoyl-ACP + acyl carrier protein + Carbon dioxide in the cytosol. 6-methyl-heptanoyl-ACPmalonyl-[acyl-carrier-protein] C-acyltransferase (decarboxylating) (EC 2.3.1.41), encoded by OGG_RS13895 and OGG_RS13915.
- 8-methyl-3-oxo-nonanoyl-ACP + proton + Nicotinamide adenine dinucleotide phosphate - reduced ⇌ 8-methyl-3-hydroxy-nonanoyl-ACP + Nicotinamide adenine dinucleotide phosphate in the cytosol. 8-methyl-3-oxo-nonanoyl-ACPNADP+ oxidoreductase (EC 1.1.1.100), encoded by OGG_RS13910 or OGG_RS14885.
- proton + Nicotinamide adenine dinucleotide - reduced + trans-Oct-2-enoyl-[acyl-carrier protein] → Nicotinamide adenine dinucleotide + Octanoyl-ACP (n-C8:0ACP) in the cytosol. enoyl-[acyl-carrier-protein] reductase (NADH) (n-C8:0) (EC 1.3.1.9), encoded by OGG_RS07425.
- proton + Malonyl-[acyl-carrier protein] + Octanoyl-ACP (n-C8:0ACP) → 3-Oxodecanoyl-[acyl-carrier protein] + acyl carrier protein + Carbon dioxide in the cytosol. 3-oxoacyl-[acyl-carrier-protein] synthase (n-C10:0) (EC 2.3.1.41), encoded by OGG_RS13915 and OGG_RS13895.
- 3-Oxodecanoyl-[acyl-carrier protein] + proton + Nicotinamide adenine dinucleotide phosphate - reduced ⇌ (R)-3-Hydroxydecanoyl-[acyl-carrier protein] + Nicotinamide adenine dinucleotide phosphate in the cytosol. 3-oxoacyl-[acyl-carrier-protein] reductase (n-C10:0) (EC 1.1.1.100), encoded by OGG_RS13910 or OGG_RS14885.
- 8-methyl-trans-non-2-enoyl-ACP + proton + Nicotinamide adenine dinucleotide - reduced → 8-methyl-nonanoyl-ACP + Nicotinamide adenine dinucleotide in the cytosol. 8-methyl-trans-non-2-enoyl-ACPNAD+ oxidoreductase (A-specific) (EC 1.3.1.9), encoded by OGG_RS07425.
- 8-methyl-nonanoyl-ACP + proton + Malonyl-[acyl-carrier protein] → 10-methyl-3-oxo-undecanoyl-ACP + acyl carrier protein + Carbon dioxide in the cytosol. 8-methyl-nonanoyl-ACPmalonyl-[acyl-carrier-protein] C-acyltransferase (decarboxylating) (EC 2.3.1.41), encoded by OGG_RS13895 and OGG_RS13915.
- 10-methyl-3-oxo-undecanoyl-ACP + proton + Nicotinamide adenine dinucleotide phosphate - reduced ⇌ 10-methyl-3-hydroxy-undecanoyl-ACP + Nicotinamide adenine dinucleotide phosphate in the cytosol. 10-methyl-3-oxo-undecanoyl-ACPNADP+ oxidoreductase (EC 1.1.1.100), encoded by OGG_RS13910 or OGG_RS14885.
- ATP + Coenzyme A + tetradecanoate (n-C14:0) → AMP + Diphosphate + Tetradecanoyl-CoA (n-C14:0CoA) in the cytosol. Fatty-Acid- Coenzyme A Ligase (Tetradecanoate) (EC 6.2.1.3), encoded by OGG_RS07930.
- ATP + Coenzyme A + Hexadecanoate (n-C16:0) → AMP + Palmitoyl-CoA (n-C16:0CoA) + Diphosphate in the cytosol. C160 Fatty Acid Activation (EC 6.2.1.3), encoded by OGG_RS07930.
- ATP + Coenzyme A + Hexadecenoate (n-C16:1) ⇌ AMP + Hexadecenoyl-CoA (n-C16:1CoA) + Diphosphate in the cytosol. Fatty-Acid- Coenzyme A Ligase (Hexadecenoate), encoded by OGG_RS07930.
- ATP + Coenzyme A + octadecanoate (n-C18:0) → AMP + Diphosphate + Stearoyl-CoA (n-C18:0CoA) in the cytosol. C180 Fatty Acid Activation (EC 6.2.1.3), encoded by OGG_RS07930.
- ATP + Coenzyme A + octadecenoate (n-C18:1) → AMP + Octadecenoyl-CoA (n-C18:1CoA) + Diphosphate in the cytosol. C181 Fatty Acid Activation (EC 6.2.1.3), encoded by OGG_RS07930.
- ATP + Coenzyme A + Fatty acid (Anteiso-C15:0) ⇌ fa4coa,Anteiso-C15:0 CoA Anteisopentadecanoyl-CoA + AMP + Diphosphate in the cytosol. fatty-acid--CoA ligase (ANTEISO15) (EC 6.2.1.3), encoded by OGG_RS07930.
- ATP + Coenzyme A + Fatty acid (Anteiso-C17:0) ⇌ fa12coa,Anteiso-C17:0 CoA Anteisoheptadecanoyl-CoA + AMP + Diphosphate in the cytosol. fatty-acid--CoA ligase (ANTEISO17) (EC 6.2.1.3), encoded by OGG_RS07930.
- ATP + Coenzyme A + Fatty acid (Iso-C14:0) ⇌ AMP + fa1coa,Iso-C14:0 CoA Isotetradecanoyl-CoA + Diphosphate in the cytosol. fatty-acid--CoA ligase (ISO14) (EC 6.2.1.3), encoded by OGG_RS07930.
- ATP + Coenzyme A + Fatty acid (Iso-C15:0) ⇌ AMP + fa3coa,Iso-C15:0 CoA Isopentadecanoyl-CoA + Diphosphate in the cytosol. fatty-acid--CoA ligase (ISO15) (EC 6.2.1.3), encoded by OGG_RS07930.
- ATP + Coenzyme A + Fatty acid (iso-C16:0) ⇌ AMP + fa6coa,Iso-C16:0 CoA Isohexadecanoyl-CoA + Diphosphate in the cytosol. fatty-acid--CoA ligase (ISO16) (EC 6.2.1.3), encoded by OGG_RS07930.
- ATP + Coenzyme A + Fatty acid (Iso-C17:0) ⇌ AMP + fa11coa, Iso-C17:0 CoA Isoheptadecanoyl-CoA + Diphosphate in the cytosol. fatty-acid--CoA ligase (ISO17) (EC 6.2.1.3), encoded by OGG_RS07930.
- Acetyl-ACP + proton + Malonyl-[acyl-carrier protein] → acyl carrier protein + Acetoacetyl-ACP + Carbon dioxide in the cytosol. beta-ketoacyl-ACP synthase (EC 2.3.1.41), encoded by OGG_RS13895 and OGG_RS13915.
- Acetoacetyl-ACP + proton + Nicotinamide adenine dinucleotide phosphate - reduced ⇌ (3R)-3-Hydroxyacyl-[acyl-carrier protein] + Nicotinamide adenine dinucleotide phosphate in the cytosol. 3-oxoacyl-[acyl-carrier-protein] reductase (n-C4:0) (EC 1.1.1.100), encoded by OGG_RS14885 or OGG_RS13910.

Genes: OGG_RS13910, OGG_RS14885, OGG_RS13915, OGG_RS13895, OGG_RS07425, OGG_RS07930